One subsystem of Model Exported from COBRA Toolbox (emilpaulitz/PCM), a genome-scale metabolic model of Arabidopsis thaliana: 4 reactions.

reaction | equation | compartment | EC | gene rule | PMID
L-asparagine hydro-lyase (3-cyanoalanine-forming) | H2O, water + 3-Cyano-L-alanine + 0.306794 prot_standard => L-Asparagine | chloroplast | 3.5.5.4, 4.2.1.65 | - | -
L-cysteine hydrogen-sulfide-lyase (adding HCN) | Cysteine + Hydrogen cyanide + 0.306794 prot_standard => H+, proton + 3-Cyano-L-alanine + Hydrosulfide | chloroplast | 4.4.1.9 | - | -
L-cysteine hydrogen-sulfide-lyase (adding HCN) (reversible) | H+, proton + 3-Cyano-L-alanine + Hydrosulfide + 0.306794 prot_standard => Cysteine + Hydrogen cyanide | chloroplast | 4.4.1.9 | - | -
Boundary reactions, chloroplast, leaves the system: Hydrogen cyanide.

Subsystem: HCN detoxification